Exchange and demand reactions in Intestinimonas butyriciproducens
Subsystem of communityA_1297617_3_modelXA_525362_3_model (LuisSoares/MMinte), a genome-scale metabolic model of Intestinimonas butyriciproducens. It holds 107 reactions.

Boundary reactions, compartment u, both ways: Cys-Gly; H+; Cbl; Folate; Ca2+; L-alanylglycine; Phosphate; Acetoacetate; Sulfate; L-Methionine; Ala-Leu; GLUM; D-Alanine; ala-L-asp-L; L-Leucine; Maltose; Salicin; chromate; gly-pro-L; N-Acetyl-D-glucosamine; NH3; D-Glucose; Dulcose; D-Fructose; Uracil; Gly-Gln; L-Valine; Mg; L-Lysine; TRHL; (R)-3-Hydroxybutanoate; Cd2+; H2S; Fumarate; L-Methionine S-oxide; PAN; Riboflavin; D-Mannitol; BET; ARSENOBETAINE; gly-glu-L; D-Mannose; L-methionine R-oxide; ala-L-Thr-L; Cl-; Glycine; Na+; Thiamin; L-Phenylalanine; glycogen(n-1); gly-asn-L; K+; Ornithine; Succinate; Amylotriose; XAN; HYXN; gly-asp-L; D-Methionine; Vitamin B12; CO2; L-Serine; Ursin; Fe2+; L-Lactate; Co2+; Ala-Gln; Glycerol; L-Arabinose; Heme; Zn2+; D-Serine; Gly-Cys; Gly-Met; ala-L-glu-L; L-Isoleucine; Thiamine phosphate; L-Glutamate; Gly-Leu; Gly-Phe; BIOT; Butyrate; O2; Pb; H2O; 4-5-dihydroxy-2-3-pentanedione; Mn2+; Gly-Tyr; Galactose; Aminoethanol; met-L-ala-L; Maltohexaose; L-Arginine; Hg2+; Sucrose; Sorbitol; Biomass; L-Glutamine; Cu2+; Formate; Vitamin B12r; Ala-His; Glycerol-3-phosphate; PPi; Niacin; fe3; CELB.